Pathway: Metabolic pathways - Aedes albopictus (Asian tiger mosquito) (part 6 of 10)
KEGG pathway aalb01100
Organism: Aedes albopictus (Asian tiger mosquito) (Eukaryotes > Animals > Insects > Diptera)
Projected from a reference pathway through KEGG orthologs, so not all of it need apply to this organism.

## Further reactions
- Ubiquinone + NADH + H+ => Ubiquinol + NAD+. Ubiquinone + NADH + H+ + 4 H+ <=> Ubiquinol + NAD+ + 4 H+ (R11945, EC 7.1.1.2). Catalysed by NADH-ubiquinone oxidoreductase chain 1: ND1 (3260128); NADH-ubiquinone oxidoreductase chain 2: ND2 (3260123); NADH-ubiquinone oxidoreductase chain 3: ND3 (3260120); NADH-ubiquinone oxidoreductase chain 4: ND4 (3260131); NADH-ubiquinone oxidoreductase chain 4L: ND4L (3260127); NADH-ubiquinone oxidoreductase chain 5: ND5 (3260121); NADH-ubiquinone oxidoreductase chain 6: ND6 (3260124); NADH dehydrogenase (ubiquinone) Fe-S protein 1: 109422158, ND-75 (109428450); NADH dehydrogenase (ubiquinone) Fe-S protein 2: ND-49 (109405382); NADH dehydrogenase (ubiquinone) Fe-S protein 3: ND-30 (109425667); NADH dehydrogenase (ubiquinone) Fe-S protein 7: 109405654; NADH dehydrogenase (ubiquinone) Fe-S protein 8: ND-23 (109415665); NADH dehydrogenase (ubiquinone) flavoprotein 1: ND-51 (109622877); NADH dehydrogenase (ubiquinone) flavoprotein 2: ND-24 (109416331), 109426551.
- Ubiquinone + Succinate <=> Ubiquinol + Fumarate (R13223, EC 1.3.5.1). Catalysed by succinate dehydrogenase (ubiquinone) flavoprotein subunit: 115253577; succinate dehydrogenase (ubiquinone) iron-sulfur subunit: SdhB.
- D-Ribose 5-phosphate <=> 5-Phospho-alpha-D-ribose 1-diphosphate. ATP + D-Ribose 5-phosphate <=> AMP + 5-Phospho-alpha-D-ribose 1-diphosphate (R01049, EC 2.7.6.1). Catalysed by ribose-phosphate pyrophosphokinase: Prps (109403769), 115268895.
- (Glc)3 (GlcNAc)2 (Man)9 (PP-Dol)1 + Protein asparagine <=> Dolichyl diphosphate + (Glc)3 (GlcNAc)2 (Man)9 (Asn)1. Protein asparagine + G00008 <=> Dolichyl diphosphate + G00009 (R05976, EC 2.4.99.18). Catalysed by dolichyl-diphosphooligosaccharide---protein glycosyltransferase subunit 4: 109621228; dolichyl-diphosphooligosaccharide---protein glycosyltransferase: Stt3A (109402222), Stt3B (109417026); dolichyl-diphosphooligosaccharide---protein glycosyltransferase subunit 1 (ribophorin I): 109420082; dolichyl-diphosphooligosaccharide---protein glycosyltransferase subunit 2 (ribophorin II): OstDelta (109423323); dolichyl-diphosphooligosaccharide---protein glycosyltransferase subunit DAD1/OST2: Dad1 (109421304); dolichyl-diphosphooligosaccharide---protein glycosyltransferase subunit DDOST/WBP1: 109402238, 115267212.
- ADP + Orthophosphate <=> ATP + H2O. ATP + H2O <=> ADP + Orthophosphate (R00086, EC 3.6.1.15). Catalysed by nucleoside-triphosphatase: 109407980.
- Malonyl-[acyl-carrier protein] + Hexadecanoyl-[acp] <=> 3-Oxostearoyl-[acp]. Hexadecanoyl-[acp] + Malonyl-[acyl-carrier protein] <=> 3-Oxostearoyl-[acp] + Acyl-carrier protein + CO2 (R07762, EC 2.3.1.179, 2.3.1.199). Catalysed by 3-oxoacyl-[acyl-carrier-protein] synthase II: 109398827; elongation of very long chain fatty acids protein 6: Baldspot (109403124), 109404336, 115270339.
- Tetradecanoyl-[acp] <=> Tetradecanoic acid. Tetradecanoyl-[acp] + H2O <=> Acyl-carrier protein + Tetradecanoic acid (R08159, EC 3.1.2.14). Catalysed by fatty acid synthase, animal type: 109407207, FASN1, 109421176, 109421178, 109421326, 109421327, FASN3, 109427809, 109427811, 115265184, 115265185, 115265533, 115265534, 115265569.
- Hexadecanoyl-[acp] <=> Hexadecanoic acid. Hexadecanoyl-[acp] + H2O <=> Acyl-carrier protein + Hexadecanoic acid (R01706, EC 2.3.1.85). Catalysed by fatty acid synthase, animal type: 109407207, FASN1, 109421176, 109421178, 109421326, 109421327, FASN3, 109427809, 109427811, 115265184, 115265185, 115265533, 115265534, 115265569.
- Hexadecanoic acid <=> Palmitoyl-CoA. Palmitoyl-CoA + H2O <=> CoA + Hexadecanoic acid (R01274, EC 3.1.2.22). Catalysed by palmitoyl-protein thioesterase: Ppt2 (109420642), 109621773, 115258259, Ppt1 (115264342).
- Palmitoyl-CoA + Retinol <=> CoA + Retinyl palmitate (R02367, EC 2.3.1.76). Catalysed by diacylglycerol O-acyltransferase 1: mdy.
- Retinol <=> Retinal. Retinol + NAD+ <=> Retinal + NADH + H+ (R02124, EC 1.1.1.1, 1.1.1.105). Catalysed by S-(hydroxymethyl)glutathione dehydrogenase / alcohol dehydrogenase: Fdh (109405647), 109405691, 109405911; all-trans-retinol dehydrogenase (NAD+): 109415689, 109416528, Ldsdh1 (109421982), 109421983, 109428798.
- Links Retinol and Retinyl ester. Acyl-CoA + Retinol <=> CoA + Retinyl ester (R02366, EC 2.3.1.76). Catalysed by diacylglycerol O-acyltransferase 1: mdy.
- 11-cis-Retinol <=> 11-cis-Retinyl palmitate. Palmitoyl-CoA + 11-cis-Retinol <=> CoA + 11-cis-Retinyl palmitate (R08381, EC 2.3.1.76). Catalysed by diacylglycerol O-acyltransferase 1: mdy.
- Retinol <=> Retinal. Retinol + NADP+ <=> Retinal + NADPH + H+ (R08379, EC 1.1.1.300). Catalysed by short-chain dehydrogenase/reductase 3: 109413804, 109421862; dehydrogenase/reductase SDR family member 4: Dhrs4 (109418125); retinol dehydrogenase 12: 109405951, 109423348, 109423352, 115266720; retinol dehydrogenase 13: 109417066, 115265317.
- CoA <=> Acyl-carrier protein. CoA + Apo-[acyl-carrier protein] <=> Adenosine 3',5'-bisphosphate + Acyl-carrier protein (R01625, EC 2.7.8.-). Catalysed by 4'-phosphopantetheinyl transferase: 109410020, 109419668.
- Malonyl-CoA <=> Very-long-chain 3-oxoacyl-CoA. Very-long-chain acyl-CoA + Malonyl-CoA <=> Very-long-chain 3-oxoacyl-CoA + CO2 + CoA (R10825, EC 2.3.1.199). Catalysed by elongation of very long chain fatty acids protein 6: Baldspot, 109404336, 115270339; elongation of very long chain fatty acids protein 1: 109429007; elongation of very long chain fatty acids protein 4: 109408200, 109408824, 109409730, 109411136, 109422322, 109423283, 109428973, 109431877, 109621398, bond (109622324), 115266567; elongation of very long chain fatty acids protein 7: 109399787, 109401974, 109402404, 109402405, 109408203, 109411137, 109411138, 109414815, 109416348, 109418030, 109423284, 109423587, 109430020, 109621394, sit (109622323), 115262361, 115264094, 115264097, 115265028, Elovl7 (115267366), 115267705.
- Cholesterol <=> 7-Dehydrocholesterol. Cholesterol + Oxygen + NADH + H+ <=> 7-Dehydrocholesterol + NAD+ + 2 H2O (R11007, EC 1.14.19.21). Catalysed by cholesterol 7-desaturase: 109405340, nvd (115255620).
- Cholesterol <=> 7-Dehydrocholesterol. Cholesterol + Oxygen + NADPH + H+ <=> 7-Dehydrocholesterol + NADP+ + 2 H2O (R11008, EC 1.14.19.21). Catalysed by cholesterol 7-desaturase: 109405340, nvd.
- Episterol <=> 5,7,24(28)-Ergostatrienol. Episterol + 2 Ferrocytochrome b5 + Oxygen + 2 H+ <=> 5,7,24(28)-Ergostatrienol + 2 Ferricytochrome b5 + 2 H2O (R07505). Catalysed by Delta7-sterol 5-desaturase: 109427836, 109427959, 109428277, 109428319, 115266341.
- 24-Methylenecholesterol <=> 24-epi-Campesterol. 24-Methylenecholesterol + NADPH + H+ <=> 24-epi-Campesterol + NADP+ (R11096, EC 1.3.1.-). Catalysed by Delta24-sterol reductase: 109431506.
- Carnosine <=> beta-Alanyl-N(pi)-methyl-L-histidine. S-Adenosyl-L-methionine + Carnosine <=> S-Adenosyl-L-homocysteine + beta-Alanyl-N(pi)-methyl-L-histidine (R02144, EC 2.1.1.22). Catalysed by carnosine N-methyltransferase: 109416703, 109419441, 115268934, 115271118.
- beta-Alanine <=> Carnosine. Carnosine + H2O <=> beta-Alanine + L-Histidine (R01166, EC 3.4.13.18). Catalysed by cytosolic nonspecific dipeptidase: Cndp2 (109423371).
- 3-Oxopropanoate <=> beta-Alanine. beta-Alanine + 2-Oxoglutarate <=> 3-Oxopropanoate + L-Glutamate (R00908, EC 2.6.1.19). Catalysed by 4-aminobutyrate aminotransferase / (S)-3-amino-2-methylpropionate transaminase: Gabat, 115270049.
- Methylmalonate <=> (R)-Methylmalonyl-CoA. Methylmalonate + CoA + ATP <=> (R)-Methylmalonyl-CoA + AMP + Diphosphate (R03383, EC 6.2.1.-). Catalysed by malonyl-CoA/methylmalonyl-CoA synthetase: 109402281, Acsf3 (115257375).
- Propanoyl-CoA <=> 2-Methylacetoacetyl-CoA. Propanoyl-CoA + Acetyl-CoA <=> CoA + 2-Methylacetoacetyl-CoA (R00927, EC 2.3.1.16). Catalysed by acetyl-CoA acyltransferase 2: yip2, 109404368; acetyl-CoA acyltransferase: Mtpbeta, 109622230.
- Propanoyl-CoA <=> Enzyme N6-(S-propyldihydrolipoyl)lysine. Propanoyl-CoA + Enzyme N6-(dihydrolipoyl)lysine <=> CoA + Enzyme N6-(S-propyldihydrolipoyl)lysine (R10998, EC 2.3.1.168). Catalysed by 2-oxoisovalerate dehydrogenase E2 component (dihydrolipoyl transacylase): Dbct, 115256367.
- L-Glutamate <=> L-Glutamine. L-Glutamine + H2O <=> L-Glutamate + Ammonia (R00256, EC 3.5.1.2, 6.3.5.5). Catalysed by glutaminase: GLS (109424150), 109430836; carbamoyl-phosphate synthase / aspartate carbamoyltransferase / dihydroorotase: 109397692, rudimentary.
- 2-Oxoglutaramate <=> 2-Oxoglutarate. 2-Oxoglutaramate + H2O <=> 2-Oxoglutarate + Ammonia (R00269, EC 3.5.1.3). Catalysed by omega-amidase: 109408865, 109430394, 109430401, 109430403, 109430404.
- 2-Oxoglutarate <=> L-Glutamate. 2 L-Glutamate + NAD+ <=> L-Glutamine + 2-Oxoglutarate + NADH + H+ (R00093, EC 1.4.1.14). Catalysed by glutamate synthase (NADH): 109410517.
- L-Glutamate <=> (S)-1-Pyrroline-5-carboxylate. (S)-1-Pyrroline-5-carboxylate + NAD+ + 2 H2O <=> L-Glutamate + NADH + H+ (R00707, EC 1.2.1.88). Catalysed by 1-pyrroline-5-carboxylate dehydrogenase: 109398219, P5CDh1.
- 2-Oxoglutarate <=> L-Glutamate. L-Glutamate + NAD+ + H2O <=> 2-Oxoglutarate + Ammonia + NADH + H+ (R00243, EC 1.4.1.3). Catalysed by glutamate dehydrogenase (NAD(P)+): 109403864, 109429732, Gdh, 115253552.
- Glycine + 2-Oxoglutarate <=> Glyoxylate + L-Glutamate. Glycine + H2O + Oxygen <=> Glyoxylate + Ammonia + Hydrogen peroxide (R00366, EC 1.4.3.3). Catalysed by D-amino-acid oxidase: 109409546, 109423386, 109423387, Daao2 (115254205), 115268049.
- Glyoxylate <=> Glycolate. Glycolate + NADP+ <=> Glyoxylate + NADPH + H+ (R00465, EC 1.1.1.79). Catalysed by glyoxylate/hydroxypyruvate reductase: 109397530, 109397549, 109418263, 109622822.
- (4R)-4-Hydroxy-2-oxoglutarate <=> L-erythro-4-Hydroxyglutamate. L-erythro-4-Hydroxyglutamate + 2-Oxoglutarate <=> (4R)-4-Hydroxy-2-oxoglutarate + L-Glutamate (R05052, EC 2.6.1.1). Catalysed by aspartate aminotransferase, cytoplasmic: Got1; aspartate aminotransferase, mitochondrial: 109409315, Got2.
- L-erythro-4-Hydroxyglutamate <=> L-1-Pyrroline-3-hydroxy-5-carboxylate. L-1-Pyrroline-3-hydroxy-5-carboxylate + NAD+ + 2 H2O <=> L-erythro-4-Hydroxyglutamate + NADH + H+ (R04444, EC 1.2.1.88). Catalysed by 1-pyrroline-5-carboxylate dehydrogenase: 109398219, P5CDh1.
- L-erythro-4-Hydroxyglutamate <=> L-1-Pyrroline-3-hydroxy-5-carboxylate. L-1-Pyrroline-3-hydroxy-5-carboxylate + NADP+ + 2 H2O <=> L-erythro-4-Hydroxyglutamate + NADPH + H+ (R04445, EC 1.2.1.88). Catalysed by 1-pyrroline-5-carboxylate dehydrogenase: 109398219, P5CDh1.
- L-erythro-4-Hydroxyglutamate <=> L-4-Hydroxyglutamate semialdehyde. L-erythro-4-Hydroxyglutamate + NADH + H+ <=> L-4-Hydroxyglutamate semialdehyde + NAD+ + H2O (R05051, EC 1.2.1.88). Catalysed by 1-pyrroline-5-carboxylate dehydrogenase: 109398219, P5CDh1.
- L-Serine + Glyoxylate <=> Glycine + Hydroxypyruvate. L-Serine + Pyruvate <=> Hydroxypyruvate + L-Alanine (R00585, EC 2.6.1.51). Catalysed by alanine-glyoxylate transaminase / serine-glyoxylate transaminase / serine-pyruvate transaminase: 109411428, 109423636, 109428861, Agxt, 115264148.
- Pyridoxine <=> Pyridoxine phosphate. ATP + Pyridoxine <=> ADP + Pyridoxine phosphate (R01909, EC 2.7.1.35). Catalysed by pyridoxine kinase: 109398044, 109431683, 115267504.
- Pyridoxine <=> Pyridoxine phosphate. Pyridoxine + Orthophosphate <=> Pyridoxine phosphate + H2O (R01911, EC 3.1.3.74). Catalysed by pyridoxal phosphate phosphatase PHOSPHO2: 109404509, 109406294.
- Hydroxypyruvate <=> 2-Hydroxy-3-oxopropanoate (R01394, EC 5.3.1.22). Catalysed by hydroxypyruvate isomerase: 109412591, 109433542.
- Glycine <=> L-2-Amino-3-oxobutanoic acid. Acetyl-CoA + Glycine <=> CoA + L-2-Amino-3-oxobutanoic acid (R00371, EC 2.3.1.29). Catalysed by glycine C-acetyltransferase: Gcat (109408975).
- Glycine <=> L-Threonine. L-Threonine <=> Glycine + Acetaldehyde (R00751, EC 4.1.2.48). Catalysed by threonine aldolase: 109430322, 109432163.
- L-Threonine <=> L-2-Amino-3-oxobutanoic acid. L-Threonine + NAD+ <=> L-2-Amino-3-oxobutanoic acid + NADH + H+ (R01465, EC 1.1.1.103). Catalysed by threonine 3-dehydrogenase: 109399667, Tdh (115253929).
- D-Aspartate <=> Oxaloacetate. D-Aspartate + H2O + Oxygen <=> Oxaloacetate + Ammonia + Hydrogen peroxide (R00359, EC 1.4.3.1). Catalysed by D-aspartate oxidase: 109417953.
- Acetate <=> Acetyl adenylate. ATP + Acetate <=> Diphosphate + Acetyl adenylate (R00316, EC 6.2.1.1). Catalysed by acetyl-CoA synthetase: 109399412, AcCoAS.
- Acetyl adenylate <=> Acetyl-CoA. Acetyl adenylate + CoA <=> AMP + Acetyl-CoA (R00236, EC 6.2.1.1). Catalysed by acetyl-CoA synthetase: 109399412, AcCoAS.
- Acetaldehyde <=> Acetate. Acetaldehyde + NAD+ + H2O <=> Acetate + NADH + H+ (R00710, EC 1.2.1.3). Catalysed by aldehyde dehydrogenase (NAD+): 109398248, 109400992, Aldh, 109416171, 109423816, 109430634, 115255015; aldehyde dehydrogenase family 7 member A1: Aldh7A1.
- Acetaldehyde <=> Acetate. Acetaldehyde + NADP+ + H2O <=> Acetate + NADPH + H+ (R00711, EC 1.2.1.5). Catalysed by aldehyde dehydrogenase (NAD(P)+): 109423814.
- Acetyl phosphate <=> Acetate. Acetyl phosphate + H2O <=> Acetate + Orthophosphate (R00317, EC 3.6.1.7). Catalysed by acylphosphatase: 109427331, 109432871.
- Pyruvate <=> Acetyl-CoA. Pyruvate + CoA + NAD+ <=> Acetyl-CoA + CO2 + NADH + H+ (R00209, EC 1.2.1.104). Catalysed by pyruvate dehydrogenase E1 component subunit alpha: 109404988, 109412776, 109416150, 115262661; pyruvate dehydrogenase E1 component subunit beta: Pdhb (109402150); dihydrolipoyl dehydrogenase: 109426525; pyruvate dehydrogenase E2 component (dihydrolipoyllysine-residue acetyltransferase): muc (109425142).
- Pyruvate <=> (S)-Lactate. (S)-Lactate + NAD+ <=> Pyruvate + NADH + H+ (R00703, EC 1.1.1.27). Catalysed by L-lactate dehydrogenase: 109412504, 109420807, 115270399.
- Pyruvate <=> L-Cysteine. L-Cysteine + H2O <=> Hydrogen sulfide + Pyruvate + Ammonia (R00782, EC 4.4.1.1, 4.4.1.13). Catalysed by kynurenine---oxoglutarate transaminase / cysteine-S-conjugate beta-lyase / glutamine---phenylpyruvate transaminase: Kyat; cystathionine gamma-lyase: 109427735, Cth.
- L-Cystine <=> Thiocysteine. L-Cystine + H2O <=> Pyruvate + Ammonia + Thiocysteine (R02408, EC 4.4.1.1, 4.4.1.13). Catalysed by kynurenine---oxoglutarate transaminase / cysteine-S-conjugate beta-lyase / glutamine---phenylpyruvate transaminase: Kyat; cystathionine gamma-lyase: 109427735, Cth.
- L-Cysteate <=> 3-Sulfopyruvate. L-Cysteate + 2-Oxoglutarate <=> 3-Sulfopyruvate + L-Glutamate (R02433, EC 2.6.1.1). Catalysed by aspartate aminotransferase, cytoplasmic: Got1; aspartate aminotransferase, mitochondrial: 109409315, Got2.
- 3-Sulfinylpyruvate <=> 3-Sulfino-L-alanine. 3-Sulfino-L-alanine + 2-Oxoglutarate <=> 3-Sulfinylpyruvate + L-Glutamate (R02619, EC 2.6.1.1). Catalysed by aspartate aminotransferase, cytoplasmic: Got1; aspartate aminotransferase, mitochondrial: 109409315, Got2.
- 3-Sulfino-L-alanine <=> L-Cysteine. L-Cysteine + Oxygen <=> 3-Sulfino-L-alanine (R00893, EC 1.13.11.20). Catalysed by cysteine dioxygenase: 109425710.
- L-Cysteine + [Enzyme]-cysteine <=> [Enzyme]-S-sulfanylcysteine. [Enzyme]-cysteine + L-Cysteine <=> [Enzyme]-S-sulfanylcysteine + L-Alanine (R07460, EC 2.8.1.7). Catalysed by cysteine desulfurase: Nfs1 (109404803), 109423882.
- 3-Sulfino-L-alanine <=> Hypotaurine. 3-Sulfino-L-alanine <=> Hypotaurine + CO2 (R02466, EC 4.1.1.15, 4.1.1.29). Catalysed by glutamate decarboxylase: Gad1, 109423756; sulfinoalanine decarboxylase / aspartate 1-decarboxylase: 109403281, black, 109414322, 115258947.
- Taurine <=> L-Cysteate. L-Cysteate <=> Taurine + CO2 (R01682, EC 4.1.1.15, 4.1.1.29). Catalysed by glutamate decarboxylase: Gad1, 109423756; sulfinoalanine decarboxylase / aspartate 1-decarboxylase: 109403281, black, 109414322, 115258947.
- Mercaptopyruvate <=> L-Cysteine. L-Cysteine + 2-Oxoglutarate <=> Mercaptopyruvate + Glutamate (R00896, EC 2.6.1.1). Catalysed by aspartate aminotransferase, cytoplasmic: Got1; aspartate aminotransferase, mitochondrial: 109409315, Got2.
- Phosphoenolpyruvate <=> Pyruvate. Nucleoside triphosphate + Pyruvate <=> NDP + Phosphoenolpyruvate (R02320, EC 2.7.1.40). Catalysed by pyruvate kinase: 109401780, 109423532.
- 2-Oxoglutarate <=> Succinyl-CoA. 2-Oxoglutarate + CoA + NAD+ <=> Succinyl-CoA + CO2 + NADH + H+ (R08549, EC 1.2.1.105). Catalysed by 2-oxoglutarate dehydrogenase E1 component: 109426592; dihydrolipoyl dehydrogenase: 109426525; 2-oxoglutarate dehydrogenase E2 component (dihydrolipoamide succinyltransferase): 109398975, 109425537.
- D-Glutamate <=> D-Glutamine. D-Glutamine + H2O <=> D-Glutamate + Ammonia (R01579, EC 3.5.1.2). Catalysed by glutaminase: GLS, 109430836.
- Desmosterol <=> Cholesterol. Cholesterol + NADP+ <=> Desmosterol + H+ + NADPH (R01457, EC 1.3.1.72). Catalysed by Delta24-sterol reductase: 109431506.
- 7-Dehydrodesmosterol <=> 7-Dehydrocholesterol. 7-Dehydrodesmosterol + NADPH + H+ <=> 7-Dehydrocholesterol + NADP+ (R07507, EC 1.3.1.72). Catalysed by Delta24-sterol reductase: 109431506.
- Lathosterol <=> 5alpha-Cholesta-7,24-dien-3beta-ol. Lathosterol + NADP+ <=> 5alpha-Cholesta-7,24-dien-3beta-ol + NADPH + H+ (R05703, EC 1.3.1.72). Catalysed by Delta24-sterol reductase: 109431506.
- 2-Methylpropanoyl-CoA <=> 2-Methylprop-2-enoyl-CoA. 2-Methylpropanoyl-CoA + Acceptor <=> 2-Methylprop-2-enoyl-CoA + Reduced acceptor (R02661, EC 1.3.8.1, 1.3.8.5, 1.3.8.7). Catalysed by butyryl-CoA dehydrogenase: 109402844, 109402853, 109422646, 115271087; acyl-CoA dehydrogenase: 109400603, Mcad, 115270110; short-chain 2-methylacyl-CoA dehydrogenase: 109407248, 115258624.
- 2-Methylprop-2-enoyl-CoA <=> (S)-3-Hydroxyisobutyryl-CoA. 2-Methylprop-2-enoyl-CoA + H2O <=> (S)-3-Hydroxyisobutyryl-CoA (R04224, EC 4.2.1.17). Catalysed by enoyl-CoA hydratase: Echs1, 109433172, 115257878; enoyl-CoA hydratase / long-chain 3-hydroxyacyl-CoA dehydrogenase: 109401379, Mtpalpha.
- (S)-3-Hydroxyisobutyryl-CoA <=> (S)-3-Hydroxyisobutyrate. (S)-3-Hydroxyisobutyryl-CoA + H2O <=> CoA + (S)-3-Hydroxyisobutyrate (R05064, EC 3.1.2.4). Catalysed by 3-hydroxyisobutyryl-CoA hydrolase: 109400080, 115254377.
- (S)-3-Hydroxyisobutyrate <=> (S)-Methylmalonate semialdehyde. (S)-3-Hydroxyisobutyrate + NAD+ <=> (S)-Methylmalonate semialdehyde + NADH + H+ (R05066, EC 1.1.1.31). Catalysed by 3-hydroxyisobutyrate/3-hydroxypropionate dehydrogenase: 109417854, 109426815.
- (S)-Methylmalonate semialdehyde <=> Propanoyl-CoA. (S)-Methylmalonate semialdehyde + CoA + NAD+ <=> Propanoyl-CoA + CO2 + NADH + H+ (R00935, EC 1.2.1.27). Catalysed by malonate-semialdehyde dehydrogenase (acetylating) / methylmalonate-semialdehyde dehydrogenase: 109411223, 115262194.
- (S)-Methylmalonate semialdehyde <=> Methylmalonate. (S)-Methylmalonate semialdehyde + NAD+ + H2O <=> Methylmalonate + NADH + H+ (R03869, EC 1.2.1.3). Catalysed by aldehyde dehydrogenase (NAD+): 109398248, 109400992, Aldh, 109416171, 109423816, 109430634, 115255015; aldehyde dehydrogenase family 7 member A1: Aldh7A1.
- (S)-Methylmalonate semialdehyde <=> L-3-Aminoisobutanoate. L-3-Aminoisobutanoate + 2-Oxoglutarate <=> (S)-Methylmalonate semialdehyde + L-Glutamate (R04188, EC 2.6.1.22). Catalysed by 4-aminobutyrate aminotransferase / (S)-3-amino-2-methylpropionate transaminase: Gabat, 115270049.
- 2-Methylpropanoyl-CoA <=> [Dihydrolipoyllysine-residue (2-methylpropanoyl)transferase] S-(2-methylpropanoyl)dihydrolipoyllysine. 2-Methylpropanoyl-CoA + Enzyme N6-(dihydrolipoyl)lysine <=> CoA + [Dihydrolipoyllysine-residue (2-methylpropanoyl)transferase] S-(2-methylpropanoyl)dihydrolipoyllysine (R02662, EC 2.3.1.168). Catalysed by 2-oxoisovalerate dehydrogenase E2 component (dihydrolipoyl transacylase): Dbct, 115256367.
- (9Z,12Z,15Z)-Octadecatrienoic acid <=> Phosphatidylcholine. Phosphatidylcholine + H2O <=> 1-Acyl-sn-glycero-3-phosphocholine + (9Z,12Z,15Z)-Octadecatrienoic acid (R07859, EC 3.1.1.4). Catalysed by secretory phospholipase A2: 109397779, 109401218, 109401550, 109402893, 109419481, 109427515, 109429098, 109623381, GXIVsPLA2 (115253686), 115257750, 115257751, 115264855, 115269384; calcium-independent phospholipase A2: 109407924, iPLA2-VIA (109413865).
- Phosphatidylcholine <=> Phosphatidate. Phosphatidylcholine + H2O <=> Phosphatidate + Choline (R01310, EC 3.1.4.4). Catalysed by phospholipase D3/4: 109404561.
- Phosphatidylcholine <=> Phosphatidylserine. Phosphatidylcholine + L-Serine <=> Phosphatidylserine + Choline (R07377). Catalysed by phosphatidylserine synthase 1: 109420149, l(3)77CDf (109431247).
- Phenylpyruvate <=> 2-Hydroxyphenylacetate. Phenylpyruvate + Oxygen <=> 2-Hydroxyphenylacetate + CO2 (R01372, EC 1.13.11.27). Catalysed by 4-hydroxyphenylpyruvate dioxygenase: 109408624, 109424644.
- Phenylacetic acid <=> Phenylacetaldehyde. Phenylacetaldehyde + NAD+ + H2O <=> Phenylacetic acid + NADH + H+ (R02536, EC 1.2.1.5). Catalysed by aldehyde dehydrogenase (NAD(P)+): 109423814.
- Phenylacetic acid <=> Phenylacetaldehyde. Phenylacetaldehyde + NADP+ + H2O <=> Phenylacetic acid + NADPH + H+ (R02537, EC 1.2.1.5). Catalysed by aldehyde dehydrogenase (NAD(P)+): 109423814.
- L-Phenylalanine <=> Phenethylamine. L-Phenylalanine <=> Phenethylamine + CO2 (R00699, EC 4.1.1.28). Catalysed by aromatic-L-amino-acid/L-tryptophan decarboxylase: 109404792, 109423885.
- L-Phenylalanine <=> L-Tyrosine. Tetrahydrobiopterin + L-Phenylalanine + Oxygen <=> Dihydrobiopterin + L-Tyrosine + H2O (R01795, EC 1.14.16.1). Catalysed by phenylalanine-4-hydroxylase: 109409768, 109432290.
- L-Tyrosine + 3,4-Dihydroxy-L-phenylalanine <=> Dopaquinone. 3,4-Dihydroxy-L-phenylalanine + L-Tyrosine + Oxygen <=> Dopaquinone + 3,4-Dihydroxy-L-phenylalanine + H2O (R02078, EC 1.14.18.1). Catalysed by tyrosinase: 109408587, 109408601, 109423853, 109423856, 109431713, 109431716, 109622447, 115260125, 115267476, 115267500, 115267501, 115269621, 115270199, 115270200, 115270202.
- 4-Hydroxyphenylacetaldehyde <=> 4-Hydroxyphenylacetate. 4-Hydroxyphenylacetaldehyde + NAD+ + H2O <=> 4-Hydroxyphenylacetate + NADH + H+ (R02695, EC 1.2.1.5). Catalysed by aldehyde dehydrogenase (NAD(P)+): 109423814.
- 4-Hydroxyphenylacetaldehyde <=> 4-Hydroxyphenylacetate. 4-Hydroxyphenylacetaldehyde + NADP+ + H2O <=> 4-Hydroxyphenylacetate + NADPH + H+ (R02697, EC 1.2.1.5). Catalysed by aldehyde dehydrogenase (NAD(P)+): 109423814.
- Caffeate <=> Caffeoyl-CoA. ATP + Caffeate + CoA <=> AMP + Diphosphate + Caffeoyl-CoA (R01943, EC 6.2.1.12). Catalysed by 4-coumarate--CoA ligase: 109397917, 109398708, 109400141, 109400144, 109405071, 109405076, pdgy, 109406984, 109406989, 109406992, 109410814, 109410815, 109410828, 109410832, 109411226, 109421196, 109421246, 109421247, 109421248, 109424835, 109432620, 109621352, 109621393, 109621544, 109621595, 109621609, 109621619, 109621631, 115254357, 115256237, 115258007, 115265026, 115266859.
- Ferulate <=> Feruloyl-CoA. ATP + Ferulate + CoA <=> AMP + Diphosphate + Feruloyl-CoA (R02194, EC 6.2.1.12). Catalysed by 4-coumarate--CoA ligase: 109397917, 109398708, 109400141, 109400144, 109405071, 109405076, pdgy, 109406984, 109406989, 109406992, 109410814, 109410815, 109410828, 109410832, 109411226, 109421196, 109421246, 109421247, 109421248, 109424835, 109432620, 109621352, 109621393, 109621544, 109621595, 109621609, 109621619, 109621631, 115254357, 115256237, 115258007, 115265026, 115266859.
- Sinapate <=> Sinapoyl-CoA. ATP + Sinapate + CoA <=> AMP + Diphosphate + Sinapoyl-CoA (R02221, EC 6.2.1.12). Catalysed by 4-coumarate--CoA ligase: 109397917, 109398708, 109400141, 109400144, 109405071, 109405076, pdgy, 109406984, 109406989, 109406992, 109410814, 109410815, 109410828, 109410832, 109411226, 109421196, 109421246, 109421247, 109421248, 109424835, 109432620, 109621352, 109621393, 109621544, 109621595, 109621609, 109621619, 109621631, 115254357, 115256237, 115258007, 115265026, 115266859.
- 5-Hydroxyferulic acid <=> 5-Hydroxyferuloyl-CoA. 5-Hydroxyferulic acid + CoA + ATP <=> 5-Hydroxyferuloyl-CoA + AMP + Diphosphate (R06583, EC 6.2.1.12). Catalysed by 4-coumarate--CoA ligase: 109397917, 109398708, 109400141, 109400144, 109405071, 109405076, pdgy, 109406984, 109406989, 109406992, 109410814, 109410815, 109410828, 109410832, 109411226, 109421196, 109421246, 109421247, 109421248, 109424835, 109432620, 109621352, 109621393, 109621544, 109621595, 109621609, 109621619, 109621631, 115254357, 115256237, 115258007, 115265026, 115266859.
- 4-Coumaryl alcohol <=> p-Hydroxyphenyl lignin (R04007, EC 1.11.1.7). Catalysed by peroxiredoxin 6: 109430954, Prx6a (115263169).
- Coniferyl alcohol <=> Guaiacyl lignin (R02596, EC 1.11.1.7). Catalysed by peroxiredoxin 6: 109430954, Prx6a.
- Sinapyl alcohol <=> Syringyl lignin (R03919, EC 1.11.1.7). Catalysed by peroxiredoxin 6: 109430954, Prx6a.
- 2,3-Bisphospho-D-glycerate <=> 2-Phospho-D-glycerate. 2,3-Bisphospho-D-glycerate + H2O <=> 2-Phospho-D-glycerate + Orthophosphate (R09532, EC 3.1.3.80). Catalysed by multiple inositol-polyphosphate phosphatase / 2,3-bisphosphoglycerate 3-phosphatase: 109412121, 109417626, Mipp2 (109428883), 115253446.
- D-Ribulose 5-phosphate <=> D-Ribulose. ATP + D-Ribulose <=> ADP + D-Ribulose 5-phosphate (R01526, EC 2.7.1.47). Catalysed by D-ribulokinase: 109403233.
- GMP <=> GDP. GDP + H2O <=> GMP + Orthophosphate (R00328, EC 3.6.1.6). Catalysed by ectonucleoside triphosphate diphosphohydrolase 5/6: 109402110, NTPase (115254978); soluble calcium-activated nucleotidase 1: 109422742.
- Guanosine 3'-diphosphate 5'-triphosphate <=> Guanosine 3',5'-bis(diphosphate). Guanosine 3'-diphosphate 5'-triphosphate + H2O <=> Guanosine 3',5'-bis(diphosphate) + Orthophosphate (R03409, EC 3.6.1.11). Catalysed by exopolyphosphatase: pn (109406293), 115261517.
- Guanosine 3',5'-bis(diphosphate) <=> GDP. Guanosine 3',5'-bis(diphosphate) + H2O <=> GDP + Diphosphate (R00336, EC 3.1.7.2). Catalysed by guanosine-3',5'-bis(diphosphate) 3'-pyrophosphohydrolase: Mesh1 (109402401).
- GDP <=> GTP. GTP + Pyruvate <=> GDP + Phosphoenolpyruvate (R00430, EC 2.7.1.40). Catalysed by pyruvate kinase: 109401780, 109423532.
- GTP <=> 3',5'-Cyclic GMP. GTP <=> 3',5'-Cyclic GMP + Diphosphate (R00434, EC 4.6.1.1, 4.6.1.2). Catalysed by adenylate cyclase: ACXD (109401727), 115265368; guanylate cyclase, other: 109400208, 109409392, 109411283, 109413280, 109420097, 109430370, Gyc32E (109433032), Gyc88E (115254164), 115259360; adenylate cyclase 1: rut (109401880); adenylate cyclase 2: Adcy2 (109418769); adenylate cyclase 3: 115265620; adenylate cyclase 8: Adcy8 (109414810); adenylate cyclase 9: Ac13E (109401910); adenylate cyclase 10: 109420928; guanylate cyclase soluble subunit alpha: 109403580, Gycalpha99B (109422970); guanylate cyclase soluble subunit beta: Gycbeta100B (109410157), 115254486; guanylate cyclase 2F: 109400375, 109432406, 115269209; atrial natriuretic peptide receptor 1: 109412673, 109416838, 109420919.
- 3',5'-Cyclic GMP <=> GMP. 3',5'-Cyclic GMP + H2O <=> GMP (R01234, EC 3.1.4.17, 3.1.4.35). Catalysed by dual 3',5'-cyclic-AMP and -GMP phosphodiesterase 11: 109397513, 115253549; calcium/calmodulin-dependent 3',5'-cyclic nucleotide phosphodiesterase: 109418311; retinal rod rhodopsin-sensitive cGMP 3',5'-cyclic phosphodiesterase subunit delta: 109399599; high affinity cGMP-specific 3',5'-cyclic phosphodiesterase 9: Pde9 (109415966), 115263914; cGMP-specific 3',5'-cyclic phosphodiesterase, invertebrate: 109403600, 109414766; cGMP-dependent 3',5'-cyclic phosphodiesterase: 109401385; cAMP and cAMP-inhibited cGMP 3',5'-cyclic phosphodiesterase 10: 109414475, 109621260.
- Xanthosine 5'-phosphate <=> Xanthosine. Xanthosine 5'-phosphate + H2O <=> Xanthosine + Orthophosphate (R02719, EC 3.1.3.5). Catalysed by 5'-nucleotidase: Nt5b, 109423298; 5'-nucleotidase: 109410908, 109411150.
- Xanthosine <=> Xanthine. Xanthosine + Orthophosphate <=> Xanthine + alpha-D-Ribose 1-phosphate (R02297, EC 2.4.2.1). Catalysed by purine-nucleoside phosphorylase: 109623119.
- 1,7-Dimethylxanthine <=> 1,7-Dimethyluric acid. 1,7-Dimethylxanthine + Oxygen + H2O <=> 1,7-Dimethyluric acid + Hydrogen peroxide (R07977, EC 1.17.3.2). Catalysed by xanthine dehydrogenase/oxidase: ry, 109403004, 109403005, 109403053, 109403074, 109408659, 109408662, 109408663, 109408675, 109408692, 109408694, 109408695, 109413809, 109421851, 109421858, 109429794, 115268902.
- dGTP <=> dGMP. dGTP + H2O <=> dGMP + Diphosphate (R01855, EC 3.6.1.-). Catalysed by XTP/dITP diphosphohydrolase: 109417504, 109419921.
- Deoxyguanosine <=> dGMP. ATP + Deoxyguanosine <=> ADP + dGMP (R01967, EC 2.7.1.145). Catalysed by deoxynucleoside kinase: 109405935, 109417111, 115266522.
- Deoxyguanosine <=> dGMP. dGMP + H2O <=> Deoxyguanosine + Orthophosphate (R01968, EC 3.1.3.5, 3.1.3.89). Catalysed by 5'-nucleotidase: Nt5b, 109423298; 5'-deoxynucleotidase: 109404738, 109414417; 5'-nucleotidase: 109410908, 109411150.
- Deoxyguanosine <=> Guanine. Deoxyguanosine + Orthophosphate <=> Guanine + 2-Deoxy-D-ribose 1-phosphate (R01969, EC 2.4.2.1). Catalysed by purine-nucleoside phosphorylase: 109623119.
- Dihydrofolate <=> Folate. Dihydrofolate + NAD+ <=> Folate + NADH + H+ (R02235, EC 1.5.1.3). Catalysed by dihydrofolate reductase: 109414458, Dhfr, 115253494.
- Folate <=> Tetrahydrofolate. Tetrahydrofolate + 2 NAD+ <=> Folate + 2 NADH + 2 H+ (R00937, EC 1.5.1.3). Catalysed by dihydrofolate reductase: 109414458, Dhfr, 115253494.
- Tetrahydrofolate <=> 10-Formyltetrahydrofolate. 10-Formyltetrahydrofolate + NADP+ + H2O <=> Tetrahydrofolate + CO2 + NADPH + H+ (R00941, EC 1.5.1.6). Catalysed by formyltetrahydrofolate dehydrogenase: 109409300, 109419523, 115258594.
- Folinic acid <=> 5,10-Methenyltetrahydrofolate. ATP + Folinic acid + H+ <=> ADP + Orthophosphate + 5,10-Methenyltetrahydrofolate (R02301, EC 6.3.3.2). Catalysed by 5-formyltetrahydrofolate cyclo-ligase: 109399487, Mthfs (115270355).
- Tetrahydrofolate <=> 10-Formyltetrahydrofolate. L-Methionyl-tRNA + 10-Formyltetrahydrofolate <=> Tetrahydrofolate + N-Formylmethionyl-tRNA (R03940, EC 2.1.2.9). Catalysed by methionyl-tRNA formyltransferase: 109405341, 115255661, 115259203.
- Tetrahydrofolate <=> 5,10-Methenyltetrahydrofolate. 5'-Phosphoribosylglycinamide + 5,10-Methenyltetrahydrofolate + H2O <=> 5'-Phosphoribosyl-N-formylglycinamide + Tetrahydrofolate (R04326, EC 2.1.2.2). Catalysed by phosphoribosylamine--glycine ligase / phosphoribosylglycinamide formyltransferase / phosphoribosylformylglycinamidine cyclo-ligase: 109407245, 109414311, Gart.
